One subsystem of EMBL GEMs Sinorhizobium fredii HH103, a genome-scale metabolic model of Sinorhizobium fredii HH103: 11 reactions and 1 gene.
The model file names no subsystems; reactions are grouped by the subsystem or pathway that their identifiers have in BiGG, VMH, KEGG or MetaCyc, so a group may be only a fragment of its pathway.

1. FASm220
   3 H+ + (S)-Methylmalonyl-CoA + 2 NADPH + Arachidic acid → CO2 + CoA + H2O + 2 NADP+ + Methyl behenic acid  (cytosol)
   Genes: WP_014327255.1

2. FASm240
   3 H+ + (S)-Methylmalonyl-CoA + 2 NADPH + Methyl behenic acid → CO2 + CoA + H2O + 2 NADP+ + Dimethyl lignoceric acid  (cytosol)
   Genes: WP_014327255.1

3. FASm260
   3 H+ + (S)-Methylmalonyl-CoA + 2 NADPH + Dimethyl lignoceric acid → CO2 + CoA + H2O + 2 NADP+ + Tri-methyl hexacosanoate  (cytosol)
   Genes: WP_014327255.1

4. FASm280
   3 H+ + (S)-Methylmalonyl-CoA + 2 NADPH + Tri-methyl hexacosanoate → CO2 + CoA + H2O + 2 NADP+ + Tetra-methyl octacosanoate  (cytosol)
   Genes: WP_014327255.1

5. PDIMAS
   2 H+ + 2 Tetra-methyl octacosanoate + Phthiocerol A → 2 H2O + Phthiocerol dimycocerosate A (Mtb)  (cytosol)

6. GGLUCT2
   5 L Glutamyl L alanine → L-Alanine + 5-Oxoproline  (cytosol)

7. ARACHTA
   Acyl carrier protein + Arachidyl coenzyme A ⇌ CoA + Eicosanoyl-ACP (n-C20:0)  (cytosol)

8. PREPTHS
   14 H+ + 2 Malonyl-CoA + 2 (S)-Methylmalonyl-CoA + 10 NADPH + Eicosanoyl-ACP (n-C20:0) → 2 CO2 + 4 CoA + 5 H2O + 10 NADP+ + Phthiocerol precursor bound ACP  (cytosol)

9. PREPHACPH
   H2O + Phthiocerol precursor bound ACP → Acyl carrier protein + H+ + Phthiocerol precursor  (cytosol)

10. PHTHDLS
   H+ + Phthiocerol precursor → CO2 + Phthiodolone  (cytosol)

11. PHTHS
   S-Adenosyl-L-methionine + NADPH + Phthiodolone → S-Adenosyl-L-homocysteine + NADP+ + Phthiocerol A  (cytosol)

Subsystem: Membrane Metabolism